Pantothenate and CoA metabolism in Homo sapiens
Subsystem of blankName (QuantitativeBiology/ai-hackathon-humangem), a genome-scale metabolic model of Homo sapiens. It holds 25 reactions and 13 genes.

- ATP + pantetheine -> ADP + H+ + phosphopantetheine in the mitochondria. ATP:pantothenate 4'-phosphotransferase (EC 2.7.1.33, 2.7.1.34), encoded by PANK3 or PANK2 or PANK1. PMID 13163064, 15105273, 15659606.
- H+ + mitoApo-[ACP] + phosphopantetheine -> H2O + mitoACP in the mitochondria. [Acyl-carrier-protein] 4'-pantetheine-phosphohydrolase (EC 3.1.4.14), no gene assigned. PMID 5553404, 5671058.
- ATP + H+ + phosphopantetheine -> dephospho-CoA + PPi in the mitochondria. ATP:pantetheine-4'-phosphate adenylyltransferase (EC 2.7.7.3), encoded by COASY. PMID 11923312, 11994049, 13163064, 15893380.
- ATP + dephospho-CoA -> ADP + CoA + H+ in the mitochondria. ATP:dephospho-CoA 3'-phosphotransferase (EC 2.7.1.24), encoded by COASY. PMID 11923312, 11994049, 13163064, 15893380.
- (R)-4-phosphopantothenoyl-cysteine + ADP + H+ <-> ATP + N-pantothenoylcysteine in the mitochondria. ATP:pantothenate 4'-phosphotransferase (EC 2.7.1.33), encoded by PANK3 or PANK2 or PANK1. PMID 10625688, 13630913, 15105273, 15659606, 16040613.
- (R)-4-phosphopantothenoyl-cysteine + H+ -> CO2 + phosphopantetheine in the mitochondria. N-[(R)-4'-Phosphopantothenoyl]-L-cysteine carboxy-lyase (EC 4.1.1.36), encoded by PPCDC. PMID 11923312, 13630913, 15893380, 4459135, 6061681.
- CoA + H2O -> dephospho-CoA + Pi in the lysosome. MAR07731 (EC 3.1.3.2), encoded by ACP2.
- ATP + pantothenate -> ADP + H+ + D-4-phosphopantothenate in the mitochondria. Pantothenate Kinase, Mitochondrial (EC 2.7.1.33), encoded by PANK2. PMID 11479594, 11923312, 12554685.
- H2O + CoA -> Pi + dephospho-CoA in the extracellular. Lysosomal Acid Phosphorylase (CoA), no gene assigned.
- H2O + dephospho-CoA -> AMP + 2 H+ + phosphopantetheine in the extracellular. Pyrophasphatase (Dephospho Coenzyme A, Extracellular), no gene assigned.
- H2O + phosphopantetheine -> Pi + pantetheine in the extracellular. Phosphatase, Extracellular, no gene assigned.
- ATP + dephospho-CoA -> ADP + CoA + H+ in the cytosol. ATP:dephospho-CoA 3'-phosphotransferase (EC 2.7.1.24), encoded by COASY. PMID 11923312, 11994049, 13163064, 15893380.
- [ACP] + H2O -> apo-[ACP] + H+ + phosphopantetheine in the cytosol. [Acyl-carrier-protein] 4'-pantetheine-phosphohydrolase (EC 3.1.4.14), no gene assigned. PMID 220505, 5671058.
- apo-[ACP] + CoA -> [ACP] + H+ + PAP in the cytosol. CoA:apo-[acyl-carrier-protein] pantetheinephosphotransferase (EC 2.7.8.-), encoded by AASDHPPT. PMID 12815048, 4561013.
- (R)-4-phosphopantothenoyl-cysteine + H+ <-> CO2 + phosphopantetheine in the cytosol. N-[(R)-4'-Phosphopantothenoyl]-L-cysteine carboxy-lyase (EC 4.1.1.36), encoded by PPCDC. PMID 11923312, 13630913, 15893380, 4459135, 6061681.
- ATP + H+ + phosphopantetheine -> dephospho-CoA + PPi in the cytosol. ATP:pantetheine-4'-phosphate adenylyltransferase (EC 2.7.7.3), encoded by COASY. PMID 11923312, 11994049, 13163064, 15893380.
- dephospho-CoA + H2O -> AMP + 2 H+ + phosphopantetheine in the cytosol. Dephospho-CoA nucleotidohydrolase (EC 3.6.1.9), encoded by ENPP3 or ENPP1. PMID 11579996, 11946484.
- H2O + phosphopantetheine -> pantetheine + Pi in the cytosol. pantetheine-4'-phosphate phosphohydrolase, encoded by PANK4.
- ATP + pantetheine -> ADP + H+ + phosphopantetheine in the cytosol. ATP:pantothenate 4'-phosphotransferase (EC 2.7.1.33, 2.7.1.34), encoded by PANK3 or PANK2 or PANK1. PMID 13163064, 15105273, 15659606.
- H2O + pantetheine <-> cysteamine + pantothenate in the cytosol. (R)-pantetheine amidohydrolase (EC 3.5.1.92), encoded by VNN1 or VNN2. PMID 13163064.
- ATP + pantothenate -> ADP + D-4-phosphopantothenate + H+ in the cytosol. ATP:pantothenate 4'-phosphotransferase (EC 2.7.1.33), encoded by PANK3 or PANK2 or PANK1. PMID 10625688, 11923312, 13630913, 15105273, 15659606, 15893380, 16040613, 17242360, 2995137, 2999132, 4337331, 7084227.
- CTP + cysteine + D-4-phosphopantothenate -> (R)-4-phosphopantothenoyl-cysteine + CMP + H+ + PPi in the cytosol. (R)-4'-phosphopantothenate:L-cysteine ligase (EC 6.3.2.5), encoded by PPCS. PMID 11923312, 12906824, 15893380.
- (R)-4-phosphopantothenoyl-cysteine + ADP + H+ <-> ATP + N-pantothenoylcysteine in the cytosol. ATP:pantothenate 4'-phosphotransferase (EC 2.7.1.33), encoded by PANK3 or PANK2 or PANK1. PMID 10625688, 13630913, 15105273, 15659606, 16040613.
- H+ + N-pantothenoylcysteine -> CO2 + pantetheine in the cytosol. N-((R)-Pantothenoyl)-L-cysteine carboxy-lyase (EC 4.1.1.30), no gene assigned. PMID 13163064.
- ATP + cysteine + D-4-phosphopantothenate -> (R)-4-phosphopantothenoyl-cysteine + AMP + H+ + PPi in the cytosol. Phosphopantothenate-Cysteine Ligase (EC 3.1.3.4), encoded by PPCS.

Genes: COASY, AASDHPPT, PANK3, PANK2, PANK1, VNN1, VNN2, PPCS, PPCDC, ENPP3, ENPP1, ACP2, PANK4